Transport in an organism or community that the file does not name (part 60 of 78)
Subsystem of HepG2_ecModel_batch (SysBioChalmers/EnzymeConstrained_humanModels), a genome-scale metabolic model of an organism or community that the file does not name. It holds 16366 reactions and 2061 genes.
The model file names no subsystems; reactions are grouped by the subsystem or pathway that their identifiers have in BiGG, VMH, KEGG or MetaCyc, so a group may be only a fragment of its pathway.

reaction | equation | compartment | EC | gene rule | PMID
HMR_2850No1: (No1) | CoA [endoplasmic reticulum] + heneicosanoylcarnitine [endoplasmic reticulum] + 7.21501e-06 prot_P43155 [extracellular] => heneicosanoyl-CoA [endoplasmic reticulum] + L-carnitine [endoplasmic reticulum] | several | - | - | -
HMR_2852_REVNo1: (reversible) (No1) | docosanoyl-CoA [endoplasmic reticulum] + L-carnitine [endoplasmic reticulum] + 7.21501e-06 prot_P43155 [extracellular] => CoA [endoplasmic reticulum] + docosanoylcarnitine [endoplasmic reticulum] | several | - | - | -
HMR_2852No1: (No1) | CoA [endoplasmic reticulum] + docosanoylcarnitine [endoplasmic reticulum] + 7.21501e-06 prot_P43155 [extracellular] => docosanoyl-CoA [endoplasmic reticulum] + L-carnitine [endoplasmic reticulum] | several | - | - | -
HMR_2859_REVNo1: (reversible) (No1) | L-carnitine [endoplasmic reticulum] + linolenoyl-CoA [endoplasmic reticulum] + 7.21501e-06 prot_P43155 [extracellular] => CoA [endoplasmic reticulum] + octadecatrienoylcarnitine [endoplasmic reticulum] | several | - | - | -
HMR_2859No1: (No1) | CoA [endoplasmic reticulum] + octadecatrienoylcarnitine [endoplasmic reticulum] + 7.21501e-06 prot_P43155 [extracellular] => L-carnitine [endoplasmic reticulum] + linolenoyl-CoA [endoplasmic reticulum] | several | - | - | -
HMR_2882_REVNo1: (reversible) (No1) | L-carnitine [endoplasmic reticulum] + linoleoyl-CoA [endoplasmic reticulum] + 7.21501e-06 prot_P43155 [extracellular] => CoA [endoplasmic reticulum] + linoleic-carnitine [endoplasmic reticulum] | several | - | - | -
HMR_2882No1: (No1) | CoA [endoplasmic reticulum] + linoleic-carnitine [endoplasmic reticulum] + 7.21501e-06 prot_P43155 [extracellular] => L-carnitine [endoplasmic reticulum] + linoleoyl-CoA [endoplasmic reticulum] | several | - | - | -
HMR_2886_REVNo1: (reversible) (No1) | gamma-linolenoyl-CoA [endoplasmic reticulum] + L-carnitine [endoplasmic reticulum] + 7.21501e-06 prot_P43155 [extracellular] => CoA [endoplasmic reticulum] + gamma-linolenoylcarnitine [endoplasmic reticulum] | several | - | - | -
HMR_2886No1: (No1) | CoA [endoplasmic reticulum] + gamma-linolenoylcarnitine [endoplasmic reticulum] + 7.21501e-06 prot_P43155 [extracellular] => gamma-linolenoyl-CoA [endoplasmic reticulum] + L-carnitine [endoplasmic reticulum] | several | - | - | -
HMR_2890_REVNo1: (reversible) (No1) | dihomo-gamma-linolenoyl-CoA [endoplasmic reticulum] + L-carnitine [endoplasmic reticulum] + 7.21501e-06 prot_P43155 [extracellular] => CoA [endoplasmic reticulum] + eicosatrienoylcarnitine [endoplasmic reticulum] | several | - | - | -
HMR_2890No1: (No1) | CoA [endoplasmic reticulum] + eicosatrienoylcarnitine [endoplasmic reticulum] + 7.21501e-06 prot_P43155 [extracellular] => dihomo-gamma-linolenoyl-CoA [endoplasmic reticulum] + L-carnitine [endoplasmic reticulum] | several | - | - | -
HMR_2894_REVNo1: (reversible) (No1) | arachidonyl-CoA [endoplasmic reticulum] + L-carnitine [endoplasmic reticulum] + 7.21501e-06 prot_P43155 [extracellular] => arachidonyl-carnitine [endoplasmic reticulum] + CoA [endoplasmic reticulum] | several | - | - | -
HMR_2894No1: (No1) | arachidonyl-carnitine [endoplasmic reticulum] + CoA [endoplasmic reticulum] + 7.21501e-06 prot_P43155 [extracellular] => arachidonyl-CoA [endoplasmic reticulum] + L-carnitine [endoplasmic reticulum] | several | - | - | -
HMR_2908_REVNo1: (reversible) (No1) | L-carnitine [endoplasmic reticulum] + tricosanoyl-CoA [endoplasmic reticulum] + 7.21501e-06 prot_P43155 [extracellular] => CoA [endoplasmic reticulum] + tricosanoylcarnitine [endoplasmic reticulum] | several | - | - | -
HMR_2908No1: (No1) | CoA [endoplasmic reticulum] + tricosanoylcarnitine [endoplasmic reticulum] + 7.21501e-06 prot_P43155 [extracellular] => L-carnitine [endoplasmic reticulum] + tricosanoyl-CoA [endoplasmic reticulum] | several | - | - | -
HMR_2911_REVNo1: (reversible) (No1) | L-carnitine [endoplasmic reticulum] + tetracosanoyl-CoA [endoplasmic reticulum] + 7.21501e-06 prot_P43155 [extracellular] => CoA [endoplasmic reticulum] + tetracosanoylcarnitine [endoplasmic reticulum] | several | - | - | -
HMR_2911No1: (No1) | CoA [endoplasmic reticulum] + tetracosanoylcarnitine [endoplasmic reticulum] + 7.21501e-06 prot_P43155 [extracellular] => L-carnitine [endoplasmic reticulum] + tetracosanoyl-CoA [endoplasmic reticulum] | several | - | - | -
HMR_2917_REVNo1: (reversible) (No1) | hexacosanoyl-CoA [endoplasmic reticulum] + L-carnitine [endoplasmic reticulum] + 7.21501e-06 prot_P43155 [extracellular] => CoA [endoplasmic reticulum] + hexacosanoylcarnitine [endoplasmic reticulum] | several | - | - | -
HMR_2917No1: (No1) | CoA [endoplasmic reticulum] + hexacosanoylcarnitine [endoplasmic reticulum] + 7.21501e-06 prot_P43155 [extracellular] => hexacosanoyl-CoA [endoplasmic reticulum] + L-carnitine [endoplasmic reticulum] | several | - | - | -
HMR_2920_REVNo1: (reversible) (No1) | hexacosenoyl-CoA [endoplasmic reticulum] + L-carnitine [endoplasmic reticulum] + 7.21501e-06 prot_P43155 [extracellular] => CoA [endoplasmic reticulum] + hexacosenoylcarnitine [endoplasmic reticulum] | several | - | - | -
HMR_2920No1: (No1) | CoA [endoplasmic reticulum] + hexacosenoylcarnitine [endoplasmic reticulum] + 7.21501e-06 prot_P43155 [extracellular] => hexacosenoyl-CoA [endoplasmic reticulum] + L-carnitine [endoplasmic reticulum] | several | - | - | -
HMR_2946No2: (No2) | 0.00957854 prot_O95573 [extracellular] + pmet_HMR_2946 [endoplasmic reticulum] => (9E)-tetradecenoyl-CoA [endoplasmic reticulum] + AMP [endoplasmic reticulum] + PPi [endoplasmic reticulum] | several | - | - | -
HMR_2946No3: (No3) | 0.00957854 prot_O14975 [extracellular] + pmet_HMR_2946 [endoplasmic reticulum] => (9E)-tetradecenoyl-CoA [endoplasmic reticulum] + AMP [endoplasmic reticulum] + PPi [endoplasmic reticulum] | several | - | - | -
HMR_2946No4: (No4) | 0.00957854 prot_P33121 [extracellular] + pmet_HMR_2946 [endoplasmic reticulum] => (9E)-tetradecenoyl-CoA [endoplasmic reticulum] + AMP [endoplasmic reticulum] + PPi [endoplasmic reticulum] | several | - | - | -
HMR_2946No5: (No5) | 0.00957854 prot_Q9UKU0 [extracellular] + pmet_HMR_2946 [endoplasmic reticulum] => (9E)-tetradecenoyl-CoA [endoplasmic reticulum] + AMP [endoplasmic reticulum] + PPi [endoplasmic reticulum] | several | - | - | -
HMR_2946No6: (No6) | 0.00957854 prot_Q9ULC5 [extracellular] + pmet_HMR_2946 [endoplasmic reticulum] => (9E)-tetradecenoyl-CoA [endoplasmic reticulum] + AMP [endoplasmic reticulum] + PPi [endoplasmic reticulum] | several | - | - | -
HMR_2947No1: (No1) | 0.00957854 prot_O60488 [extracellular] + pmet_HMR_2947 [endoplasmic reticulum] => (7Z)-tetradecenoyl-CoA [endoplasmic reticulum] + AMP [endoplasmic reticulum] + PPi [endoplasmic reticulum] | several | - | - | -
HMR_2947No2: (No2) | 0.00957854 prot_O95573 [extracellular] + pmet_HMR_2947 [endoplasmic reticulum] => (7Z)-tetradecenoyl-CoA [endoplasmic reticulum] + AMP [endoplasmic reticulum] + PPi [endoplasmic reticulum] | several | - | - | -
HMR_2947No3: (No3) | 0.00957854 prot_O14975 [extracellular] + pmet_HMR_2947 [endoplasmic reticulum] => (7Z)-tetradecenoyl-CoA [endoplasmic reticulum] + AMP [endoplasmic reticulum] + PPi [endoplasmic reticulum] | several | - | - | -
HMR_2947No4: (No4) | 0.00957854 prot_P33121 [extracellular] + pmet_HMR_2947 [endoplasmic reticulum] => (7Z)-tetradecenoyl-CoA [endoplasmic reticulum] + AMP [endoplasmic reticulum] + PPi [endoplasmic reticulum] | several | - | - | -
HMR_2947No5: (No5) | 0.00957854 prot_Q9UKU0 [extracellular] + pmet_HMR_2947 [endoplasmic reticulum] => (7Z)-tetradecenoyl-CoA [endoplasmic reticulum] + AMP [endoplasmic reticulum] + PPi [endoplasmic reticulum] | several | - | - | -
HMR_2947No6: (No6) | 0.00957854 prot_Q9ULC5 [extracellular] + pmet_HMR_2947 [endoplasmic reticulum] => (7Z)-tetradecenoyl-CoA [endoplasmic reticulum] + AMP [endoplasmic reticulum] + PPi [endoplasmic reticulum] | several | - | - | -
HMR_2948No1: (No1) | 0.000231481 prot_O60488 [extracellular] + pmet_HMR_2948 [endoplasmic reticulum] => ATP [endoplasmic reticulum] + CoA [endoplasmic reticulum] + pentadecylic acid [endoplasmic reticulum] | several | - | - | -
HMR_2948No2: (No2) | 0.000231481 prot_O95573 [extracellular] + pmet_HMR_2948 [endoplasmic reticulum] => ATP [endoplasmic reticulum] + CoA [endoplasmic reticulum] + pentadecylic acid [endoplasmic reticulum] | several | - | - | -
HMR_2948No3: (No3) | 0.000231481 prot_O14975 [extracellular] + pmet_HMR_2948 [endoplasmic reticulum] => ATP [endoplasmic reticulum] + CoA [endoplasmic reticulum] + pentadecylic acid [endoplasmic reticulum] | several | - | - | -
HMR_2948No4: (No4) | 0.000231481 prot_P33121 [extracellular] + pmet_HMR_2948 [endoplasmic reticulum] => ATP [endoplasmic reticulum] + CoA [endoplasmic reticulum] + pentadecylic acid [endoplasmic reticulum] | several | - | - | -
HMR_2948No5: (No5) | 0.000231481 prot_Q9UKU0 [extracellular] + pmet_HMR_2948 [endoplasmic reticulum] => ATP [endoplasmic reticulum] + CoA [endoplasmic reticulum] + pentadecylic acid [endoplasmic reticulum] | several | - | - | -
HMR_2948No6: (No6) | 0.000231481 prot_Q9ULC5 [extracellular] + pmet_HMR_2948 [endoplasmic reticulum] => ATP [endoplasmic reticulum] + CoA [endoplasmic reticulum] + pentadecylic acid [endoplasmic reticulum] | several | - | - | -
HMR_2949No1: (No1) | 0.000231481 prot_O60488 [extracellular] + pmet_HMR_2949 [endoplasmic reticulum] => ATP [endoplasmic reticulum] + CoA [endoplasmic reticulum] + palmitate [endoplasmic reticulum] | several | - | - | -
HMR_2949No2: (No2) | 0.000231481 prot_O95573 [extracellular] + pmet_HMR_2949 [endoplasmic reticulum] => ATP [endoplasmic reticulum] + CoA [endoplasmic reticulum] + palmitate [endoplasmic reticulum] | several | - | - | -
HMR_2949No3: (No3) | 0.000231481 prot_O14975 [extracellular] + pmet_HMR_2949 [endoplasmic reticulum] => ATP [endoplasmic reticulum] + CoA [endoplasmic reticulum] + palmitate [endoplasmic reticulum] | several | - | - | -
HMR_2949No4: (No4) | 0.000231481 prot_P33121 [extracellular] + pmet_HMR_2949 [endoplasmic reticulum] => ATP [endoplasmic reticulum] + CoA [endoplasmic reticulum] + palmitate [endoplasmic reticulum] | several | - | - | -
HMR_2949No5: (No5) | 0.000231481 prot_Q9UKU0 [extracellular] + pmet_HMR_2949 [endoplasmic reticulum] => ATP [endoplasmic reticulum] + CoA [endoplasmic reticulum] + palmitate [endoplasmic reticulum] | several | - | - | -
HMR_2949No6: (No6) | 0.000231481 prot_Q9ULC5 [extracellular] + pmet_HMR_2949 [endoplasmic reticulum] => ATP [endoplasmic reticulum] + CoA [endoplasmic reticulum] + palmitate [endoplasmic reticulum] | several | - | - | -
HMR_2951No1: (No1) | 0.000231481 prot_O60488 [extracellular] + pmet_HMR_2951 [endoplasmic reticulum] => 7-palmitoleic acid [endoplasmic reticulum] + ATP [endoplasmic reticulum] + CoA [endoplasmic reticulum] | several | - | - | -
HMR_2951No2: (No2) | 0.000231481 prot_O95573 [extracellular] + pmet_HMR_2951 [endoplasmic reticulum] => 7-palmitoleic acid [endoplasmic reticulum] + ATP [endoplasmic reticulum] + CoA [endoplasmic reticulum] | several | - | - | -
HMR_2951No3: (No3) | 0.000231481 prot_O14975 [extracellular] + pmet_HMR_2951 [endoplasmic reticulum] => 7-palmitoleic acid [endoplasmic reticulum] + ATP [endoplasmic reticulum] + CoA [endoplasmic reticulum] | several | - | - | -
HMR_2951No4: (No4) | 0.000231481 prot_P33121 [extracellular] + pmet_HMR_2951 [endoplasmic reticulum] => 7-palmitoleic acid [endoplasmic reticulum] + ATP [endoplasmic reticulum] + CoA [endoplasmic reticulum] | several | - | - | -
HMR_2951No5: (No5) | 0.000231481 prot_Q9UKU0 [extracellular] + pmet_HMR_2951 [endoplasmic reticulum] => 7-palmitoleic acid [endoplasmic reticulum] + ATP [endoplasmic reticulum] + CoA [endoplasmic reticulum] | several | - | - | -
HMR_2951No6: (No6) | 0.000231481 prot_Q9ULC5 [extracellular] + pmet_HMR_2951 [endoplasmic reticulum] => 7-palmitoleic acid [endoplasmic reticulum] + ATP [endoplasmic reticulum] + CoA [endoplasmic reticulum] | several | - | - | -
HMR_2952No1: (No1) | 0.000231481 prot_O60488 [extracellular] + pmet_HMR_2952 [endoplasmic reticulum] => ATP [endoplasmic reticulum] + CoA [endoplasmic reticulum] + palmitolate [endoplasmic reticulum] | several | - | - | -
HMR_2952No2: (No2) | 0.000231481 prot_O95573 [extracellular] + pmet_HMR_2952 [endoplasmic reticulum] => ATP [endoplasmic reticulum] + CoA [endoplasmic reticulum] + palmitolate [endoplasmic reticulum] | several | - | - | -
HMR_2952No3: (No3) | 0.000231481 prot_O14975 [extracellular] + pmet_HMR_2952 [endoplasmic reticulum] => ATP [endoplasmic reticulum] + CoA [endoplasmic reticulum] + palmitolate [endoplasmic reticulum] | several | - | - | -
HMR_2952No4: (No4) | 0.000231481 prot_P33121 [extracellular] + pmet_HMR_2952 [endoplasmic reticulum] => ATP [endoplasmic reticulum] + CoA [endoplasmic reticulum] + palmitolate [endoplasmic reticulum] | several | - | - | -
HMR_2952No5: (No5) | 0.000231481 prot_Q9UKU0 [extracellular] + pmet_HMR_2952 [endoplasmic reticulum] => ATP [endoplasmic reticulum] + CoA [endoplasmic reticulum] + palmitolate [endoplasmic reticulum] | several | - | - | -
HMR_2952No6: (No6) | 0.000231481 prot_Q9ULC5 [extracellular] + pmet_HMR_2952 [endoplasmic reticulum] => ATP [endoplasmic reticulum] + CoA [endoplasmic reticulum] + palmitolate [endoplasmic reticulum] | several | - | - | -
HMR_2954No1: (No1) | 0.000231481 prot_O60488 [extracellular] + pmet_HMR_2954 [endoplasmic reticulum] => ATP [endoplasmic reticulum] + CoA [endoplasmic reticulum] + margaric acid [endoplasmic reticulum] | several | - | - | -
HMR_2954No2: (No2) | 0.000231481 prot_O95573 [extracellular] + pmet_HMR_2954 [endoplasmic reticulum] => ATP [endoplasmic reticulum] + CoA [endoplasmic reticulum] + margaric acid [endoplasmic reticulum] | several | - | - | -
HMR_2954No3: (No3) | 0.000231481 prot_O14975 [extracellular] + pmet_HMR_2954 [endoplasmic reticulum] => ATP [endoplasmic reticulum] + CoA [endoplasmic reticulum] + margaric acid [endoplasmic reticulum] | several | - | - | -
HMR_2954No4: (No4) | 0.000231481 prot_P33121 [extracellular] + pmet_HMR_2954 [endoplasmic reticulum] => ATP [endoplasmic reticulum] + CoA [endoplasmic reticulum] + margaric acid [endoplasmic reticulum] | several | - | - | -
HMR_2954No5: (No5) | 0.000231481 prot_Q9UKU0 [extracellular] + pmet_HMR_2954 [endoplasmic reticulum] => ATP [endoplasmic reticulum] + CoA [endoplasmic reticulum] + margaric acid [endoplasmic reticulum] | several | - | - | -
HMR_2954No6: (No6) | 0.000231481 prot_Q9ULC5 [extracellular] + pmet_HMR_2954 [endoplasmic reticulum] => ATP [endoplasmic reticulum] + CoA [endoplasmic reticulum] + margaric acid [endoplasmic reticulum] | several | - | - | -
HMR_2955No1: (No1) | 0.00957854 prot_O60488 [extracellular] + pmet_HMR_2955 [endoplasmic reticulum] => (10Z)-heptadecenoyl-CoA [endoplasmic reticulum] + AMP [endoplasmic reticulum] + PPi [endoplasmic reticulum] | several | - | - | -
HMR_2955No2: (No2) | 0.00957854 prot_O95573 [extracellular] + pmet_HMR_2955 [endoplasmic reticulum] => (10Z)-heptadecenoyl-CoA [endoplasmic reticulum] + AMP [endoplasmic reticulum] + PPi [endoplasmic reticulum] | several | - | - | -
HMR_2955No3: (No3) | 0.00957854 prot_O14975 [extracellular] + pmet_HMR_2955 [endoplasmic reticulum] => (10Z)-heptadecenoyl-CoA [endoplasmic reticulum] + AMP [endoplasmic reticulum] + PPi [endoplasmic reticulum] | several | - | - | -
HMR_2955No4: (No4) | 0.00957854 prot_P33121 [extracellular] + pmet_HMR_2955 [endoplasmic reticulum] => (10Z)-heptadecenoyl-CoA [endoplasmic reticulum] + AMP [endoplasmic reticulum] + PPi [endoplasmic reticulum] | several | - | - | -
HMR_2955No5: (No5) | 0.00957854 prot_Q9UKU0 [extracellular] + pmet_HMR_2955 [endoplasmic reticulum] => (10Z)-heptadecenoyl-CoA [endoplasmic reticulum] + AMP [endoplasmic reticulum] + PPi [endoplasmic reticulum] | several | - | - | -
HMR_2955No6: (No6) | 0.00957854 prot_Q9ULC5 [extracellular] + pmet_HMR_2955 [endoplasmic reticulum] => (10Z)-heptadecenoyl-CoA [endoplasmic reticulum] + AMP [endoplasmic reticulum] + PPi [endoplasmic reticulum] | several | - | - | -
HMR_2956No1: (No1) | 0.000231481 prot_O60488 [extracellular] + pmet_HMR_2956 [endoplasmic reticulum] => 9-heptadecylenic acid [endoplasmic reticulum] + ATP [endoplasmic reticulum] + CoA [endoplasmic reticulum] | several | - | - | -
HMR_2956No2: (No2) | 0.000231481 prot_O95573 [extracellular] + pmet_HMR_2956 [endoplasmic reticulum] => 9-heptadecylenic acid [endoplasmic reticulum] + ATP [endoplasmic reticulum] + CoA [endoplasmic reticulum] | several | - | - | -
HMR_2956No3: (No3) | 0.000231481 prot_O14975 [extracellular] + pmet_HMR_2956 [endoplasmic reticulum] => 9-heptadecylenic acid [endoplasmic reticulum] + ATP [endoplasmic reticulum] + CoA [endoplasmic reticulum] | several | - | - | -
HMR_2956No4: (No4) | 0.000231481 prot_P33121 [extracellular] + pmet_HMR_2956 [endoplasmic reticulum] => 9-heptadecylenic acid [endoplasmic reticulum] + ATP [endoplasmic reticulum] + CoA [endoplasmic reticulum] | several | - | - | -
HMR_2956No5: (No5) | 0.000231481 prot_Q9UKU0 [extracellular] + pmet_HMR_2956 [endoplasmic reticulum] => 9-heptadecylenic acid [endoplasmic reticulum] + ATP [endoplasmic reticulum] + CoA [endoplasmic reticulum] | several | - | - | -
HMR_2956No6: (No6) | 0.000231481 prot_Q9ULC5 [extracellular] + pmet_HMR_2956 [endoplasmic reticulum] => 9-heptadecylenic acid [endoplasmic reticulum] + ATP [endoplasmic reticulum] + CoA [endoplasmic reticulum] | several | - | - | -
HMR_2957No1: (No1) | 0.000231481 prot_O60488 [extracellular] + pmet_HMR_2957 [endoplasmic reticulum] => ATP [endoplasmic reticulum] + CoA [endoplasmic reticulum] + stearate [endoplasmic reticulum] | several | - | - | -
HMR_2957No3: (No3) | 0.000231481 prot_O95573 [extracellular] + pmet_HMR_2957 [endoplasmic reticulum] => ATP [endoplasmic reticulum] + CoA [endoplasmic reticulum] + stearate [endoplasmic reticulum] | several | - | - | -
HMR_2957No4: (No4) | 0.000231481 prot_O14975 [extracellular] + pmet_HMR_2957 [endoplasmic reticulum] => ATP [endoplasmic reticulum] + CoA [endoplasmic reticulum] + stearate [endoplasmic reticulum] | several | - | - | -
HMR_2957No5: (No5) | 0.000231481 prot_P33121 [extracellular] + pmet_HMR_2957 [endoplasmic reticulum] => ATP [endoplasmic reticulum] + CoA [endoplasmic reticulum] + stearate [endoplasmic reticulum] | several | - | - | -
HMR_2957No6: (No6) | 0.000231481 prot_Q9UKU0 [extracellular] + pmet_HMR_2957 [endoplasmic reticulum] => ATP [endoplasmic reticulum] + CoA [endoplasmic reticulum] + stearate [endoplasmic reticulum] | several | - | - | -
HMR_2957No7: (No7) | 0.000231481 prot_Q9ULC5 [extracellular] + pmet_HMR_2957 [endoplasmic reticulum] => ATP [endoplasmic reticulum] + CoA [endoplasmic reticulum] + stearate [endoplasmic reticulum] | several | - | - | -
HMR_2959No1: (No1) | 0.00957854 prot_O60488 [extracellular] + pmet_HMR_2959 [endoplasmic reticulum] => AMP [endoplasmic reticulum] + oleoyl-CoA [endoplasmic reticulum] + PPi [endoplasmic reticulum] | several | - | - | -
HMR_2959No2: (No2) | 0.00957854 prot_O95573 [extracellular] + pmet_HMR_2959 [endoplasmic reticulum] => AMP [endoplasmic reticulum] + oleoyl-CoA [endoplasmic reticulum] + PPi [endoplasmic reticulum] | several | - | - | -
HMR_2959No3: (No3) | 0.00957854 prot_O14975 [extracellular] + pmet_HMR_2959 [endoplasmic reticulum] => AMP [endoplasmic reticulum] + oleoyl-CoA [endoplasmic reticulum] + PPi [endoplasmic reticulum] | several | - | - | -
HMR_2959No4: (No4) | 0.00957854 prot_P33121 [extracellular] + pmet_HMR_2959 [endoplasmic reticulum] => AMP [endoplasmic reticulum] + oleoyl-CoA [endoplasmic reticulum] + PPi [endoplasmic reticulum] | several | - | - | -
HMR_2959No5: (No5) | 0.00957854 prot_Q9UKU0 [extracellular] + pmet_HMR_2959 [endoplasmic reticulum] => AMP [endoplasmic reticulum] + oleoyl-CoA [endoplasmic reticulum] + PPi [endoplasmic reticulum] | several | - | - | -
HMR_2959No6: (No6) | 0.00957854 prot_Q9ULC5 [extracellular] + pmet_HMR_2959 [endoplasmic reticulum] => AMP [endoplasmic reticulum] + oleoyl-CoA [endoplasmic reticulum] + PPi [endoplasmic reticulum] | several | - | - | -
HMR_2961No1: (No1) | 0.000231481 prot_O60488 [extracellular] + pmet_HMR_2961 [endoplasmic reticulum] => ATP [endoplasmic reticulum] + CoA [endoplasmic reticulum] + elaidate [endoplasmic reticulum] | several | - | - | -
HMR_2961No2: (No2) | 0.000231481 prot_O95573 [extracellular] + pmet_HMR_2961 [endoplasmic reticulum] => ATP [endoplasmic reticulum] + CoA [endoplasmic reticulum] + elaidate [endoplasmic reticulum] | several | - | - | -
HMR_2961No3: (No3) | 0.000231481 prot_O14975 [extracellular] + pmet_HMR_2961 [endoplasmic reticulum] => ATP [endoplasmic reticulum] + CoA [endoplasmic reticulum] + elaidate [endoplasmic reticulum] | several | - | - | -
HMR_2961No4: (No4) | 0.000231481 prot_P33121 [extracellular] + pmet_HMR_2961 [endoplasmic reticulum] => ATP [endoplasmic reticulum] + CoA [endoplasmic reticulum] + elaidate [endoplasmic reticulum] | several | - | - | -
HMR_2961No5: (No5) | 0.000231481 prot_Q9UKU0 [extracellular] + pmet_HMR_2961 [endoplasmic reticulum] => ATP [endoplasmic reticulum] + CoA [endoplasmic reticulum] + elaidate [endoplasmic reticulum] | several | - | - | -
HMR_2961No6: (No6) | 0.000231481 prot_Q9ULC5 [extracellular] + pmet_HMR_2961 [endoplasmic reticulum] => ATP [endoplasmic reticulum] + CoA [endoplasmic reticulum] + elaidate [endoplasmic reticulum] | several | - | - | -
HMR_2962No1: (No1) | 0.00957854 prot_O60488 [extracellular] + pmet_HMR_2962 [endoplasmic reticulum] => (13Z)-octadecenoyl-CoA [endoplasmic reticulum] + AMP [endoplasmic reticulum] + PPi [endoplasmic reticulum] | several | - | - | -
HMR_2962No2: (No2) | 0.00957854 prot_O95573 [extracellular] + pmet_HMR_2962 [endoplasmic reticulum] => (13Z)-octadecenoyl-CoA [endoplasmic reticulum] + AMP [endoplasmic reticulum] + PPi [endoplasmic reticulum] | several | - | - | -
HMR_2962No3: (No3) | 0.00957854 prot_O14975 [extracellular] + pmet_HMR_2962 [endoplasmic reticulum] => (13Z)-octadecenoyl-CoA [endoplasmic reticulum] + AMP [endoplasmic reticulum] + PPi [endoplasmic reticulum] | several | - | - | -
HMR_2962No4: (No4) | 0.00957854 prot_P33121 [extracellular] + pmet_HMR_2962 [endoplasmic reticulum] => (13Z)-octadecenoyl-CoA [endoplasmic reticulum] + AMP [endoplasmic reticulum] + PPi [endoplasmic reticulum] | several | - | - | -
HMR_2962No5: (No5) | 0.00957854 prot_Q9UKU0 [extracellular] + pmet_HMR_2962 [endoplasmic reticulum] => (13Z)-octadecenoyl-CoA [endoplasmic reticulum] + AMP [endoplasmic reticulum] + PPi [endoplasmic reticulum] | several | - | - | -
HMR_2962No6: (No6) | 0.00957854 prot_Q9ULC5 [extracellular] + pmet_HMR_2962 [endoplasmic reticulum] => (13Z)-octadecenoyl-CoA [endoplasmic reticulum] + AMP [endoplasmic reticulum] + PPi [endoplasmic reticulum] | several | - | - | -
HMR_2963No1: (No1) | 0.000231481 prot_O60488 [extracellular] + pmet_HMR_2963 [endoplasmic reticulum] => ATP [endoplasmic reticulum] + cis-vaccenic acid [endoplasmic reticulum] + CoA [endoplasmic reticulum] | several | - | - | -
HMR_2963No2: (No2) | 0.000231481 prot_O95573 [extracellular] + pmet_HMR_2963 [endoplasmic reticulum] => ATP [endoplasmic reticulum] + cis-vaccenic acid [endoplasmic reticulum] + CoA [endoplasmic reticulum] | several | - | - | -
HMR_2963No3: (No3) | 0.000231481 prot_O14975 [extracellular] + pmet_HMR_2963 [endoplasmic reticulum] => ATP [endoplasmic reticulum] + cis-vaccenic acid [endoplasmic reticulum] + CoA [endoplasmic reticulum] | several | - | - | -
HMR_2963No4: (No4) | 0.000231481 prot_P33121 [extracellular] + pmet_HMR_2963 [endoplasmic reticulum] => ATP [endoplasmic reticulum] + cis-vaccenic acid [endoplasmic reticulum] + CoA [endoplasmic reticulum] | several | - | - | -
HMR_2963No5: (No5) | 0.000231481 prot_Q9UKU0 [extracellular] + pmet_HMR_2963 [endoplasmic reticulum] => ATP [endoplasmic reticulum] + cis-vaccenic acid [endoplasmic reticulum] + CoA [endoplasmic reticulum] | several | - | - | -
HMR_2963No6: (No6) | 0.000231481 prot_Q9ULC5 [extracellular] + pmet_HMR_2963 [endoplasmic reticulum] => ATP [endoplasmic reticulum] + cis-vaccenic acid [endoplasmic reticulum] + CoA [endoplasmic reticulum] | several | - | - | -
HMR_2964No1: (No1) | 0.00957854 prot_O60488 [extracellular] + pmet_HMR_2964 [endoplasmic reticulum] => (6Z,9Z)-octadecadienoyl-CoA [endoplasmic reticulum] + AMP [endoplasmic reticulum] + PPi [endoplasmic reticulum] | several | - | - | -
HMR_2964No2: (No2) | 0.00957854 prot_O95573 [extracellular] + pmet_HMR_2964 [endoplasmic reticulum] => (6Z,9Z)-octadecadienoyl-CoA [endoplasmic reticulum] + AMP [endoplasmic reticulum] + PPi [endoplasmic reticulum] | several | - | - | -
HMR_2964No3: (No3) | 0.00957854 prot_O14975 [extracellular] + pmet_HMR_2964 [endoplasmic reticulum] => (6Z,9Z)-octadecadienoyl-CoA [endoplasmic reticulum] + AMP [endoplasmic reticulum] + PPi [endoplasmic reticulum] | several | - | - | -
HMR_2964No4: (No4) | 0.00957854 prot_P33121 [extracellular] + pmet_HMR_2964 [endoplasmic reticulum] => (6Z,9Z)-octadecadienoyl-CoA [endoplasmic reticulum] + AMP [endoplasmic reticulum] + PPi [endoplasmic reticulum] | several | - | - | -
HMR_2964No5: (No5) | 0.00957854 prot_Q9UKU0 [extracellular] + pmet_HMR_2964 [endoplasmic reticulum] => (6Z,9Z)-octadecadienoyl-CoA [endoplasmic reticulum] + AMP [endoplasmic reticulum] + PPi [endoplasmic reticulum] | several | - | - | -
HMR_2964No6: (No6) | 0.00957854 prot_Q9ULC5 [extracellular] + pmet_HMR_2964 [endoplasmic reticulum] => (6Z,9Z)-octadecadienoyl-CoA [endoplasmic reticulum] + AMP [endoplasmic reticulum] + PPi [endoplasmic reticulum] | several | - | - | -
HMR_2965No1: (No1) | 0.000231481 prot_O60488 [extracellular] + pmet_HMR_2965 [endoplasmic reticulum] => ATP [endoplasmic reticulum] + CoA [endoplasmic reticulum] + nonadecylic acid [endoplasmic reticulum] | several | - | - | -
HMR_2965No2: (No2) | 0.000231481 prot_O95573 [extracellular] + pmet_HMR_2965 [endoplasmic reticulum] => ATP [endoplasmic reticulum] + CoA [endoplasmic reticulum] + nonadecylic acid [endoplasmic reticulum] | several | - | - | -
HMR_2965No3: (No3) | 0.000231481 prot_O14975 [extracellular] + pmet_HMR_2965 [endoplasmic reticulum] => ATP [endoplasmic reticulum] + CoA [endoplasmic reticulum] + nonadecylic acid [endoplasmic reticulum] | several | - | - | -
HMR_2965No4: (No4) | 0.000231481 prot_P33121 [extracellular] + pmet_HMR_2965 [endoplasmic reticulum] => ATP [endoplasmic reticulum] + CoA [endoplasmic reticulum] + nonadecylic acid [endoplasmic reticulum] | several | - | - | -
HMR_2965No5: (No5) | 0.000231481 prot_Q9UKU0 [extracellular] + pmet_HMR_2965 [endoplasmic reticulum] => ATP [endoplasmic reticulum] + CoA [endoplasmic reticulum] + nonadecylic acid [endoplasmic reticulum] | several | - | - | -
HMR_2965No6: (No6) | 0.000231481 prot_Q9ULC5 [extracellular] + pmet_HMR_2965 [endoplasmic reticulum] => ATP [endoplasmic reticulum] + CoA [endoplasmic reticulum] + nonadecylic acid [endoplasmic reticulum] | several | - | - | -
HMR_2966No1: (No1) | 0.000231481 prot_O60488 [extracellular] + pmet_HMR_2966 [endoplasmic reticulum] => ATP [endoplasmic reticulum] + CoA [endoplasmic reticulum] + eicosanoate [endoplasmic reticulum] | several | - | - | -
HMR_2966No2: (No2) | 0.000231481 prot_O95573 [extracellular] + pmet_HMR_2966 [endoplasmic reticulum] => ATP [endoplasmic reticulum] + CoA [endoplasmic reticulum] + eicosanoate [endoplasmic reticulum] | several | - | - | -
HMR_2966No3: (No3) | 0.000231481 prot_O14975 [extracellular] + pmet_HMR_2966 [endoplasmic reticulum] => ATP [endoplasmic reticulum] + CoA [endoplasmic reticulum] + eicosanoate [endoplasmic reticulum] | several | - | - | -
HMR_2966No4: (No4) | 0.000231481 prot_P33121 [extracellular] + pmet_HMR_2966 [endoplasmic reticulum] => ATP [endoplasmic reticulum] + CoA [endoplasmic reticulum] + eicosanoate [endoplasmic reticulum] | several | - | - | -
HMR_2966No5: (No5) | 0.000231481 prot_Q9UKU0 [extracellular] + pmet_HMR_2966 [endoplasmic reticulum] => ATP [endoplasmic reticulum] + CoA [endoplasmic reticulum] + eicosanoate [endoplasmic reticulum] | several | - | - | -
HMR_2966No6: (No6) | 0.000231481 prot_Q9ULC5 [extracellular] + pmet_HMR_2966 [endoplasmic reticulum] => ATP [endoplasmic reticulum] + CoA [endoplasmic reticulum] + eicosanoate [endoplasmic reticulum] | several | - | - | -
HMR_2967No1: (No1) | 0.000231481 prot_O60488 [extracellular] + pmet_HMR_2967 [endoplasmic reticulum] => ATP [endoplasmic reticulum] + cis-gondoic acid [endoplasmic reticulum] + CoA [endoplasmic reticulum] | several | - | - | -
HMR_2967No2: (No2) | 0.000231481 prot_O95573 [extracellular] + pmet_HMR_2967 [endoplasmic reticulum] => ATP [endoplasmic reticulum] + cis-gondoic acid [endoplasmic reticulum] + CoA [endoplasmic reticulum] | several | - | - | -
HMR_2967No3: (No3) | 0.000231481 prot_O14975 [extracellular] + pmet_HMR_2967 [endoplasmic reticulum] => ATP [endoplasmic reticulum] + cis-gondoic acid [endoplasmic reticulum] + CoA [endoplasmic reticulum] | several | - | - | -
HMR_2967No4: (No4) | 0.000231481 prot_P33121 [extracellular] + pmet_HMR_2967 [endoplasmic reticulum] => ATP [endoplasmic reticulum] + cis-gondoic acid [endoplasmic reticulum] + CoA [endoplasmic reticulum] | several | - | - | -
HMR_2967No5: (No5) | 0.000231481 prot_Q9UKU0 [extracellular] + pmet_HMR_2967 [endoplasmic reticulum] => ATP [endoplasmic reticulum] + cis-gondoic acid [endoplasmic reticulum] + CoA [endoplasmic reticulum] | several | - | - | -
HMR_2967No6: (No6) | 0.000231481 prot_Q9ULC5 [extracellular] + pmet_HMR_2967 [endoplasmic reticulum] => ATP [endoplasmic reticulum] + cis-gondoic acid [endoplasmic reticulum] + CoA [endoplasmic reticulum] | several | - | - | -
HMR_2968No1: (No1) | 0.00957854 prot_O60488 [extracellular] + pmet_HMR_2968 [endoplasmic reticulum] => (13Z)-eicosenoyl-CoA [endoplasmic reticulum] + AMP [endoplasmic reticulum] + PPi [endoplasmic reticulum] | several | - | - | -
HMR_2968No2: (No2) | 0.00957854 prot_O95573 [extracellular] + pmet_HMR_2968 [endoplasmic reticulum] => (13Z)-eicosenoyl-CoA [endoplasmic reticulum] + AMP [endoplasmic reticulum] + PPi [endoplasmic reticulum] | several | - | - | -
HMR_2968No3: (No3) | 0.00957854 prot_O14975 [extracellular] + pmet_HMR_2968 [endoplasmic reticulum] => (13Z)-eicosenoyl-CoA [endoplasmic reticulum] + AMP [endoplasmic reticulum] + PPi [endoplasmic reticulum] | several | - | - | -
HMR_2968No4: (No4) | 0.00957854 prot_P33121 [extracellular] + pmet_HMR_2968 [endoplasmic reticulum] => (13Z)-eicosenoyl-CoA [endoplasmic reticulum] + AMP [endoplasmic reticulum] + PPi [endoplasmic reticulum] | several | - | - | -
HMR_2968No5: (No5) | 0.00957854 prot_Q9UKU0 [extracellular] + pmet_HMR_2968 [endoplasmic reticulum] => (13Z)-eicosenoyl-CoA [endoplasmic reticulum] + AMP [endoplasmic reticulum] + PPi [endoplasmic reticulum] | several | - | - | -
HMR_2968No6: (No6) | 0.00957854 prot_Q9ULC5 [extracellular] + pmet_HMR_2968 [endoplasmic reticulum] => (13Z)-eicosenoyl-CoA [endoplasmic reticulum] + AMP [endoplasmic reticulum] + PPi [endoplasmic reticulum] | several | - | - | -
HMR_2969No1: (No1) | 0.00957854 prot_O60488 [extracellular] + pmet_HMR_2969 [endoplasmic reticulum] => 9-eicosenoyl-CoA [endoplasmic reticulum] + AMP [endoplasmic reticulum] + PPi [endoplasmic reticulum] | several | - | - | -
HMR_2969No2: (No2) | 0.00957854 prot_O95573 [extracellular] + pmet_HMR_2969 [endoplasmic reticulum] => 9-eicosenoyl-CoA [endoplasmic reticulum] + AMP [endoplasmic reticulum] + PPi [endoplasmic reticulum] | several | - | - | -
HMR_2969No3: (No3) | 0.00957854 prot_O14975 [extracellular] + pmet_HMR_2969 [endoplasmic reticulum] => 9-eicosenoyl-CoA [endoplasmic reticulum] + AMP [endoplasmic reticulum] + PPi [endoplasmic reticulum] | several | - | - | -
HMR_2969No4: (No4) | 0.00957854 prot_P33121 [extracellular] + pmet_HMR_2969 [endoplasmic reticulum] => 9-eicosenoyl-CoA [endoplasmic reticulum] + AMP [endoplasmic reticulum] + PPi [endoplasmic reticulum] | several | - | - | -
HMR_2969No5: (No5) | 0.00957854 prot_Q9UKU0 [extracellular] + pmet_HMR_2969 [endoplasmic reticulum] => 9-eicosenoyl-CoA [endoplasmic reticulum] + AMP [endoplasmic reticulum] + PPi [endoplasmic reticulum] | several | - | - | -
HMR_2969No6: (No6) | 0.00957854 prot_Q9ULC5 [extracellular] + pmet_HMR_2969 [endoplasmic reticulum] => 9-eicosenoyl-CoA [endoplasmic reticulum] + AMP [endoplasmic reticulum] + PPi [endoplasmic reticulum] | several | - | - | -
HMR_2970No1: (No1) | 0.000231481 prot_O60488 [extracellular] + pmet_HMR_2970 [endoplasmic reticulum] => 8,11-eicosadienoic acid [endoplasmic reticulum] + ATP [endoplasmic reticulum] + CoA [endoplasmic reticulum] | several | - | - | -
HMR_2970No2: (No2) | 0.000231481 prot_O95573 [extracellular] + pmet_HMR_2970 [endoplasmic reticulum] => 8,11-eicosadienoic acid [endoplasmic reticulum] + ATP [endoplasmic reticulum] + CoA [endoplasmic reticulum] | several | - | - | -
HMR_2970No3: (No3) | 0.000231481 prot_O14975 [extracellular] + pmet_HMR_2970 [endoplasmic reticulum] => 8,11-eicosadienoic acid [endoplasmic reticulum] + ATP [endoplasmic reticulum] + CoA [endoplasmic reticulum] | several | - | - | -
HMR_2970No4: (No4) | 0.000231481 prot_P33121 [extracellular] + pmet_HMR_2970 [endoplasmic reticulum] => 8,11-eicosadienoic acid [endoplasmic reticulum] + ATP [endoplasmic reticulum] + CoA [endoplasmic reticulum] | several | - | - | -
HMR_2970No5: (No5) | 0.000231481 prot_Q9UKU0 [extracellular] + pmet_HMR_2970 [endoplasmic reticulum] => 8,11-eicosadienoic acid [endoplasmic reticulum] + ATP [endoplasmic reticulum] + CoA [endoplasmic reticulum] | several | - | - | -
HMR_2970No6: (No6) | 0.000231481 prot_Q9ULC5 [extracellular] + pmet_HMR_2970 [endoplasmic reticulum] => 8,11-eicosadienoic acid [endoplasmic reticulum] + ATP [endoplasmic reticulum] + CoA [endoplasmic reticulum] | several | - | - | -
HMR_2971No1: (No1) | 0.000231481 prot_O60488 [extracellular] + pmet_HMR_2971 [endoplasmic reticulum] => ATP [endoplasmic reticulum] + CoA [endoplasmic reticulum] + mead acid [endoplasmic reticulum] | several | - | - | -
HMR_2971No2: (No2) | 0.000231481 prot_O95573 [extracellular] + pmet_HMR_2971 [endoplasmic reticulum] => ATP [endoplasmic reticulum] + CoA [endoplasmic reticulum] + mead acid [endoplasmic reticulum] | several | - | - | -
HMR_2971No3: (No3) | 0.000231481 prot_O14975 [extracellular] + pmet_HMR_2971 [endoplasmic reticulum] => ATP [endoplasmic reticulum] + CoA [endoplasmic reticulum] + mead acid [endoplasmic reticulum] | several | - | - | -
HMR_2971No4: (No4) | 0.000231481 prot_P33121 [extracellular] + pmet_HMR_2971 [endoplasmic reticulum] => ATP [endoplasmic reticulum] + CoA [endoplasmic reticulum] + mead acid [endoplasmic reticulum] | several | - | - | -
HMR_2971No5: (No5) | 0.000231481 prot_Q9UKU0 [extracellular] + pmet_HMR_2971 [endoplasmic reticulum] => ATP [endoplasmic reticulum] + CoA [endoplasmic reticulum] + mead acid [endoplasmic reticulum] | several | - | - | -
HMR_2971No6: (No6) | 0.000231481 prot_Q9ULC5 [extracellular] + pmet_HMR_2971 [endoplasmic reticulum] => ATP [endoplasmic reticulum] + CoA [endoplasmic reticulum] + mead acid [endoplasmic reticulum] | several | - | - | -
HMR_2972No1: (No1) | 0.000231481 prot_O60488 [extracellular] + pmet_HMR_2972 [endoplasmic reticulum] => ATP [endoplasmic reticulum] + CoA [endoplasmic reticulum] + henicosanoic acid [endoplasmic reticulum] | several | - | - | -
HMR_2972No2: (No2) | 0.000231481 prot_O95573 [extracellular] + pmet_HMR_2972 [endoplasmic reticulum] => ATP [endoplasmic reticulum] + CoA [endoplasmic reticulum] + henicosanoic acid [endoplasmic reticulum] | several | - | - | -
HMR_2972No3: (No3) | 0.000231481 prot_O14975 [extracellular] + pmet_HMR_2972 [endoplasmic reticulum] => ATP [endoplasmic reticulum] + CoA [endoplasmic reticulum] + henicosanoic acid [endoplasmic reticulum] | several | - | - | -
HMR_2972No4: (No4) | 0.000231481 prot_P33121 [extracellular] + pmet_HMR_2972 [endoplasmic reticulum] => ATP [endoplasmic reticulum] + CoA [endoplasmic reticulum] + henicosanoic acid [endoplasmic reticulum] | several | - | - | -
HMR_2972No5: (No5) | 0.000231481 prot_Q9UKU0 [extracellular] + pmet_HMR_2972 [endoplasmic reticulum] => ATP [endoplasmic reticulum] + CoA [endoplasmic reticulum] + henicosanoic acid [endoplasmic reticulum] | several | - | - | -
HMR_2972No6: (No6) | 0.000231481 prot_Q9ULC5 [extracellular] + pmet_HMR_2972 [endoplasmic reticulum] => ATP [endoplasmic reticulum] + CoA [endoplasmic reticulum] + henicosanoic acid [endoplasmic reticulum] | several | - | - | -
HMR_2973No1: (No1) | 0.000231481 prot_O60488 [extracellular] + pmet_HMR_2973 [endoplasmic reticulum] => ATP [endoplasmic reticulum] + behenic acid [endoplasmic reticulum] + CoA [endoplasmic reticulum] | several | - | - | -
HMR_2973No2: (No2) | 0.000231481 prot_O95573 [extracellular] + pmet_HMR_2973 [endoplasmic reticulum] => ATP [endoplasmic reticulum] + behenic acid [endoplasmic reticulum] + CoA [endoplasmic reticulum] | several | - | - | -
HMR_2973No3: (No3) | 0.000231481 prot_O14975 [extracellular] + pmet_HMR_2973 [endoplasmic reticulum] => ATP [endoplasmic reticulum] + behenic acid [endoplasmic reticulum] + CoA [endoplasmic reticulum] | several | - | - | -
HMR_2973No4: (No4) | 0.000231481 prot_P33121 [extracellular] + pmet_HMR_2973 [endoplasmic reticulum] => ATP [endoplasmic reticulum] + behenic acid [endoplasmic reticulum] + CoA [endoplasmic reticulum] | several | - | - | -
HMR_2973No5: (No5) | 0.000231481 prot_Q9UKU0 [extracellular] + pmet_HMR_2973 [endoplasmic reticulum] => ATP [endoplasmic reticulum] + behenic acid [endoplasmic reticulum] + CoA [endoplasmic reticulum] | several | - | - | -
HMR_2973No6: (No6) | 0.000231481 prot_Q9ULC5 [extracellular] + pmet_HMR_2973 [endoplasmic reticulum] => ATP [endoplasmic reticulum] + behenic acid [endoplasmic reticulum] + CoA [endoplasmic reticulum] | several | - | - | -
HMR_2974No1: (No1) | 0.000231481 prot_O60488 [extracellular] + pmet_HMR_2974 [endoplasmic reticulum] => ATP [endoplasmic reticulum] + cis-erucic acid [endoplasmic reticulum] + CoA [endoplasmic reticulum] | several | - | - | -